CP020100 (sDiegoMart/coralme): Valine, leucine and isoleucine degradation
Organism: an organism or community that the file does not name
6 reactions and 3 genes.
The model file names no subsystems; reactions are grouped by the subsystem or pathway that their identifiers have in BiGG, VMH, KEGG or MetaCyc, so a group may be only a fragment of its pathway.

- H2O + Trans-2-Methylbut-2-enoyl-CoA <=> (S)-3-Hydroxy-2-methylbutyryl-CoA in the cytosol. 2 Methylprop 2 enoyl CoA  2 Methylbut 2 enoyl CoA (EC 4.2.1.17), no gene assigned.
- NAD+ + (S)-3-Hydroxy-2-methylbutyryl-CoA <=> H+ + NADH + 2-Methyl-3-acetoacetyl-CoA in the cytosol. 3 hydroxyacyl CoA dehydrogenase  2 Methylacetoacetyl CoA (EC 1.1.1.178, 1.1.1.35), no gene assigned.
- CoA + 2-Methyl-3-acetoacetyl-CoA => Acetyl-CoA + Propanoyl-CoA in the cytosol. 2-Methylacetyl-CoA thiolase (EC 2.3.1.16, 2.3.1.9), no gene assigned.
- ATP + Bicarbonate + 3-Methylbut-2-enoyl-CoA => ADP + Phosphate + H+ + 3-Methylglutaconyl-CoA in the cytosol. Methylcrotonoyl-CoA carboxylase (EC 6.4.1.4), encoded by G_PA14_38460 and G_PA14_38480.
- H2O + 3-Methylglutaconyl-CoA => Hydroxymethylglutaryl CoA in the cytosol. Methylglutaconyl-CoA hydratase (EC 4.2.1.18), encoded by G_PA14_38470.
- H2O + 2-Methylprop-2-enoyl-CoA => (S)-3-Hydroxyisobutyryl-CoA in the cytosol. 3-hydroxyacyl-CoA dehydratase (3-hydroxyisobutyryl-CoA) (mitochondria) (EC 4.2.1.17), no gene assigned.